AGORA2 Moraxella catarrhalis RH4: Nucleotide interconversion
Organism: Moraxella catarrhalis RH4
54 reactions and 26 genes.
Reactions are grouped by the subsystem they have in other AGORA2 strains.

1. Adenylate Kinase (ADK1), EC 2.7.4.3
   AMP + ATP <=> 2 ADP  (cytoplasm)
   Genes: 749219.3.1226_17.peg

2. adenylate kinase (Inorganic triphosphate) (ADK2), EC 2.7.4.3
   AMP + triphosphate(5-) <=> ADP + Diphosphate  (cytoplasm)
   Genes: g.3162.peg.195

3. Adentylate Kinase (GTP) (ADK3), EC 2.7.4.10, 2.7.4.4
   AMP + GTP <=> ADP + GDP  (cytoplasm)
   Genes: 749219.3.1226_17.peg

4. ADPribose Diphosphatase (ADPRDP), EC 3.6.1.13
   ADPribose + Water => AMP + 2 proton + alpha-D-Ribose 5-phosphate  (cytoplasm)
   Genes: g.3162.peg.313

5. Adenylosuccinate Synthase (ADSS), EC 6.3.4.4
   L-aspartate + GTP + IMP => N6-(1,2-Dicarboxyethyl)-AMP + GDP + 2 proton + hydrogenphosphate  (cytoplasm)
   Genes: 749219.3.811.peg

6. Ap4A hydrolase (AP4AH), EC 3.6.1.41
   P(1),P(4)-bis(5-adenosyl) tetraphosphate(4-) + Water => 2 ADP + 2 proton  (cytoplasm)
   Genes: g.3162.peg.640

7. 3, 5-Bisphosphate Nucleotidase (BPNT), EC 3.1.3.7, 3.1.3.97
   Water + adenosine 3,5-bismonophosphate(4-) => AMP + hydrogenphosphate  (cytoplasm)

8. Cytidylate Kinase (CMP) (CYTK1), EC 2.7.4.14, 2.7.4.25
   ATP + CMP <=> ADP + CDP  (cytoplasm)
   Genes: g.3162.peg.1850

9. adenylate kinase (CTP) (ADK5)
   AMP + CTP <=> ADP + CDP  (cytoplasm)
   Genes: 749219.3.1226_17.peg

10. Nucleoside-Diphosphate Kinase (ATP:CDP) (NDPK3), EC 2.7.4.6
   ATP + CDP <=> ADP + CTP  (cytoplasm)
   Genes: g.3162.peg.1605

11. dCTP deaminase (DCTPD2), EC 3.5.4.13
   CTP + Water + proton => Ammonium + UTP  (cytoplasm)
   Genes: g.3162.peg.193

12. CTP Synthase (NH3) (CTPS1), EC 6.3.4.2
   ATP + Ammonium + UTP => ADP + CTP + 2 proton + hydrogenphosphate  (cytoplasm)
   Genes: g.3162.peg.582 or g.3162.peg.311

13. Nucleoside-Diphosphate Kinase (ATP:UDP) (NDPK2), EC 2.7.4.6
   ATP + UDP <=> ADP + UTP  (cytoplasm)
   Genes: 749219.3.833_16.peg

14. Uridine triphosphate:AMP phosphotransferase (UTPATPT), EC 2.7.4.10
   AMP + UTP <=> ADP + UDP  (cytoplasm)
   Genes: 749219.3.1226_17.peg

15. Ribonucleoside-Diphosphate Reductase (CDP) (RNDR3), EC 1.17.4.1
   CDP + Reduced thioredoxin => dCDP + Water + Oxidized thioredoxin  (cytoplasm)
   Genes: g.3162.peg.1819 or g.3162.peg.1185

16. adenylate kinase (dCTP) (ADK8)
   AMP + dCTP <=> ADP + dCDP  (cytoplasm)
   Genes: 749219.3.1226_17.peg

17. Cytidylate Kinase (dCMP) (CYTK2), EC 2.7.4.13, 2.7.4.14, 2.7.4.25
   ATP + dCMP <=> ADP + dCDP  (cytoplasm)
   Genes: g.3162.peg.1850

18. Nucleoside-Diphosphate Kinase (ATP:dCDP) (NDPK7), EC 2.7.4.6
   ATP + dCDP <=> ADP + dCTP  (cytoplasm)
   Genes: g.3162.peg.1605

19. dCTP deaminase (DCTPD), EC 3.5.4.13
   dCTP + Water + proton => dUTP + Ammonium  (cytoplasm)
   Genes: g.3162.peg.193

20. adenylate kinase (dUTP) (ADK11)
   AMP + dUTP <=> ADP + dUDP  (cytoplasm)
   Genes: 749219.3.1226_17.peg

21. Nucleoside-Diphosphate Kinase (ATP:dUDP) (NDPK6), EC 2.7.4.6
   ATP + dUDP <=> ADP + dUTP  (cytoplasm)
   Genes: g.3162.peg.1605

22. ATP:dUMP Phosphotransferase (URIDK3), EC 3.2.1.18
   ATP + dUMP <=> ADP + dUDP  (cytoplasm)
   Genes: g.3162.peg.1517

23. Deoxyguanylate Kinase (dGMP:ATP) (DGK1), EC 2.7.4.12, 2.7.4.13, 2.7.4.8
   ATP + dGMP <=> ADP + dGDP  (cytoplasm)
   Genes: g.3162.peg.1517 or g.3162.peg.1517

24. adenylate kinase (dGTP) (ADK9)
   AMP + dGTP <=> ADP + dGDP  (cytoplasm)
   Genes: 749219.3.1226_17.peg

25. Nucleoside-Diphosphate Kinase (ATP:dGDP) (NDPK5), EC 2.7.4.6
   ATP + dGDP <=> ADP + dGTP  (cytoplasm)
   Genes: g.3162.peg.1605

26. IMP Dehydrogenase (IMPD), EC 1.1.1.205
   Water + IMP + Nicotinamide adenine dinucleotide => proton + Nicotinamide adenine dinucleotide - reduced + Xanthosine 5-phosphate  (cytoplasm)
   Genes: 749219.3.6_19.peg

27. GMP Synthase (GMPS2), EC 6.3.5.2
   ATP + L-glutamine + Water + Xanthosine 5-phosphate => AMP + L-glutamate + GMP + 2 proton + Diphosphate  (cytoplasm)
   Genes: 749219.3.489_17.peg

28. Guanylate Kinase (GMP:ATP) (GK1), EC 2.7.4.8
   ATP + GMP <=> ADP + GDP  (cytoplasm)
   Genes: g.3162.peg.1517 or g.3162.peg.1517

29. guanylate kinase (GMPdATP) (GK2), EC 2.7.4.8
   dATP + GMP <=> dADP + GDP  (cytoplasm)
   Genes: g.3162.peg.1517

30. adenylate kinase (dATP) (ADK7)
   AMP + dATP <=> ADP + dADP  (cytoplasm)
   Genes: 749219.3.1226_17.peg

31. Nucleoside-Diphosphate Kinase (ATP:dADP) (NDPK8), EC 2.7.4.6
   ATP + dADP <=> ADP + dATP  (cytoplasm)
   Genes: g.3162.peg.1605

32. ATP:AMP Phosphotransferase Ec:2.7.4.11 (r0345)
   ATP + dAMP(2-) <=> ADP + dADP  (cytoplasm)
   Genes: g.3162.peg.195

33. 5-Nucleotidase (GMP) (NTD9), EC 3.1.3.5
   GMP + Water => Guanosine + hydrogenphosphate  (cytoplasm)
   Genes: g.3162.peg.1815

34. Guanosine Aminohydrolase (r1384), EC 3.5.4.15
   Guanosine + Water + proton <=> Ammonium + xanthosine  (cytoplasm)
   Genes: g.3162.peg.130

35. 5-Nucleotidase (XMP) (NTD10), EC 3.1.3.5
   Water + Xanthosine 5-phosphate => hydrogenphosphate + xanthosine  (cytoplasm)
   Genes: g.3162.peg.1815

36. Nucleoside-Diphosphate Kinase (ATP:GDP) (NDPK1), EC 2.7.4.6
   ATP + GDP <=> ADP + GTP  (cytoplasm)
   Genes: g.3162.peg.1605

37. 5-Nucleotidase (dAMP) (NTD6), EC 3.1.3.5, 3.1.3.89
   dAMP(2-) + Water => 2-deoxyadenosine + hydrogenphosphate  (cytoplasm)
   Genes: g.3162.peg.1815

38. 5-Nucleotidase (AMP) (NTD7), EC 3.1.3.5
   AMP + Water => Adenosine + hydrogenphosphate  (cytoplasm)
   Genes: g.3162.peg.1815

39. Adenosine Kinase (ADNK1), EC 2.7.1.20, 2.7.1.74
   Adenosine + ATP => ADP + AMP + proton  (cytoplasm)
   Genes: g.3162.peg.142

40. 5-Nucleotidase (dGMP) (NTD8), EC 3.1.3.5, 3.1.3.89
   dGMP + Water => Deoxyguanosine + hydrogenphosphate  (cytoplasm)
   Genes: g.3162.peg.1815

41. 3, 5-Cyclic-Nucleotide Phosphodiesterase (PDE1), EC 3.1.4.17, 3.1.4.53
   3,5-cyclic AMP(1-) + Water => AMP + proton  (cytoplasm)
   Genes: g.3162.peg.1436

42. 3, 5-Cyclic-Nucleotide Phosphodiesterase (PDE4), EC 3.1.4.17, 3.1.4.35
   3,5-cyclic GMP(1-) + Water => GMP + proton  (cytoplasm)
   Genes: g.3162.peg.1436

43. guanosine-3,5-bis(diphosphate) 3-diphosphatase (PPGPPDP), EC 3.1.7.2
   Water + Guanosine 3,5-bis(diphosphate) => GDP + Diphosphate  (cytoplasm)
   Genes: g.3162.peg.1253

44. Ribonucleoside-Diphosphate Reductase (ADP) (RNDR1), EC 1.17.4.1
   ADP + Reduced thioredoxin => dADP + Water + Oxidized thioredoxin  (cytoplasm)
   Genes: g.3162.peg.1819 or g.3162.peg.1185

45. Ribonucleoside-Diphosphate Reductase (GDP) (RNDR2), EC 1.17.4.1
   GDP + Reduced thioredoxin => dGDP + Water + Oxidized thioredoxin  (cytoplasm)
   Genes: g.3162.peg.1819 or g.3162.peg.1185

46. Ribonucleoside-Diphosphate Reductase (UDP) (RNDR4), EC 1.17.4.1
   Reduced thioredoxin + UDP => dUDP + Water + Oxidized thioredoxin  (cytoplasm)
   Genes: g.3162.peg.1819 or g.3162.peg.1185

47. Sulfate Adenylyltransferase (SADT), EC 2.7.7.4
   ATP + proton + sulfate => 5-adenylyl sulfate(2-) + Diphosphate  (cytoplasm)
   Genes: 749219.3.98_10.peg or 749219.3.99_9.peg

48. Thymidylate Synthase (TMDS), EC 2.1.1.45
   dUMP + 5,10-Methylenetetrahydrofolate => 7,8-Dihydrofolate + dTMP  (cytoplasm)
   Genes: 749219.3.1481_20.peg

49. DTMP Kinase (DTMPK), EC 2.7.4.12, 2.7.4.13, 2.7.4.9
   ATP + dTMP => ADP + dTDP  (cytoplasm)
   Genes: g.3162.peg.1844

50. adenylate kinase (dTTP) (ADK10)
   AMP + dTTP <=> ADP + dTDP  (cytoplasm)
   Genes: 749219.3.1226_17.peg

51. Nucleoside-Diphosphate Kinase (ATP:dTDP) (NDPK4), EC 2.7.4.6
   ATP + dTDP <=> ADP + dTTP  (cytoplasm)
   Genes: g.3162.peg.1605

52. UMP Kinase (UMPK), EC 2.7.4.14, 2.7.4.22, 2.7.4.4
   ATP + UMP <=> ADP + UDP  (cytoplasm)
   Genes: 749219.3.peg.535

53. ITPcytidine 5-phosphotransferase (CYTDK3), EC 2.7.4.14
   Cytidine + ITP(3-) => CMP + proton + IDP(3-)  (cytoplasm)
   Genes: g.3162.peg.1850

54. Nucleoside-Diphosphate Kinase (ATP:IDP) (NDPK9), EC 2.7.4.6
   ATP + IDP(3-) <=> ADP + ITP(3-)  (cytoplasm)
   Genes: g.3162.peg.1605

Genes: 749219.3.1226_17.peg, g.3162.peg.195, g.3162.peg.142, g.3162.peg.313, 749219.3.811.peg, g.3162.peg.640, g.3162.peg.582, g.3162.peg.311, g.3162.peg.1850, g.3162.peg.193, g.3162.peg.1517, g.3162.peg.1844, 749219.3.489_17.peg, 749219.3.6_19.peg, g.3162.peg.1605, 749219.3.833_16.peg, g.3162.peg.1815, g.3162.peg.1436, g.3162.peg.1253, g.3162.peg.1819, g.3162.peg.1185, 749219.3.98_10.peg, 749219.3.99_9.peg, 749219.3.1481_20.peg, 749219.3.peg.535, g.3162.peg.130